Pathway: Metabolic pathways - Methanogenium organophilum (part 1 of 4)
KEGG pathway mou01100
Organism: Methanogenium organophilum (Prokaryotes > Archaea > Methanobacteriota > Methanogenium)
The steps and any description are KEGG's general ones. This genome's genes are matched to them by orthology.
Class: Pathway map

## 2-Oxocarboxylic acid chain extension, 2-oxoglutarate => 2-oxoadipate => 2-oxopimelate => 2-oxosuberate (module M00608, complete in this genome)
(1) 2-Oxoglutarate + Acetyl-CoA <=> (R)-2-Hydroxybutane-1,2,4-tricarboxylate. Acetyl-CoA + H2O + 2-Oxoglutarate <=> (R)-2-Hydroxybutane-1,2,4-tricarboxylate + CoA (R00271, EC 2.3.3.14). Catalysed by methanogen homocitrate synthase: OU421_03650.
(2) (R)-2-Hydroxybutane-1,2,4-tricarboxylate <=> (Z)-But-1-ene-1,2,4-tricarboxylate. (R)-2-Hydroxybutane-1,2,4-tricarboxylate <=> (Z)-But-1-ene-1,2,4-tricarboxylate + H2O (R03444, EC 4.2.1.114). Catalysed by methanogen homoaconitase large subunit: OU421_03655; methanogen homoaconitase small subunit: OU421_03660.
(3) (Z)-But-1-ene-1,2,4-tricarboxylate <=> Homoisocitrate. Homoisocitrate <=> (Z)-But-1-ene-1,2,4-tricarboxylate + H2O (R04371, EC 4.2.1.114). Catalysed by methanogen homoaconitase large subunit: OU421_03655; methanogen homoaconitase small subunit: OU421_03660.
  Alternative to steps 2-3: (R)-2-Hydroxybutane-1,2,4-tricarboxylate <=> Homoisocitrate (R09720, EC 4.2.1.114). Catalysed by methanogen homoaconitase large subunit: OU421_03655; methanogen homoaconitase small subunit: OU421_03660.
(4) Homoisocitrate <=> 2-Oxoadipate. Homoisocitrate + NAD+ <=> 2-Oxoadipate + CO2 + NADH + H+ (R01934, EC 1.1.1.87). Catalysed by methanogen homoisocitrate dehydrogenase: OU421_03670.
(5) 2-Oxoadipate + Acetyl-CoA <=> (R)-(Homo)2-citrate. 2-Oxoadipate + Acetyl-CoA + H2O <=> (R)-(Homo)2-citrate + CoA (R08331, EC 2.3.3.-). Catalysed by methanogen homocitrate synthase: OU421_03650.
(6) (R)-(Homo)2-citrate <=> cis-(Homo)2-aconitate. (R)-(Homo)2-citrate <=> cis-(Homo)2-aconitate + H2O (R10392, EC 4.2.1.114). Catalysed by methanogen homoaconitase large subunit: OU421_03655; methanogen homoaconitase small subunit: OU421_03660.
(7) cis-(Homo)2-aconitate <=> (-)-threo-Iso(homo)2-citrate. cis-(Homo)2-aconitate + H2O <=> (-)-threo-Iso(homo)2-citrate (R10393, EC 4.2.1.114). Catalysed by methanogen homoaconitase large subunit: OU421_03655; methanogen homoaconitase small subunit: OU421_03660.
  Alternative to steps 6-7: (R)-(Homo)2-citrate <=> (-)-threo-Iso(homo)2-citrate (R10391, EC 4.2.1.114). Catalysed by methanogen homoaconitase large subunit: OU421_03655; methanogen homoaconitase small subunit: OU421_03660.
(8) (-)-threo-Iso(homo)2-citrate <=> 2-Oxopimelate. (-)-threo-Iso(homo)2-citrate + NAD+ <=> 2-Oxopimelate + CO2 + NADH + H+ (R08214, EC 1.1.1.-). Catalysed by methanogen homoisocitrate dehydrogenase: OU421_03670.
(9) 2-Oxopimelate + Acetyl-CoA <=> (R)-(Homo)3-citrate. 2-Oxopimelate + Acetyl-CoA + H2O <=> (R)-(Homo)3-citrate + CoA (R08332, EC 2.3.3.-). Catalysed by methanogen homocitrate synthase: OU421_03650.
(10) (R)-(Homo)3-citrate <=> cis-(Homo)3-aconitate. (R)-(Homo)3-citrate <=> cis-(Homo)3-aconitate + H2O (R10395, EC 4.2.1.114). Catalysed by methanogen homoaconitase large subunit: OU421_03655; methanogen homoaconitase small subunit: OU421_03660.
(11) cis-(Homo)3-aconitate <=> (-)-threo-Iso(homo)3-citrate. cis-(Homo)3-aconitate + H2O <=> (-)-threo-Iso(homo)3-citrate (R10396, EC 4.2.1.114). Catalysed by methanogen homoaconitase large subunit: OU421_03655; methanogen homoaconitase small subunit: OU421_03660.
  Alternative to steps 10-11: (R)-(Homo)3-citrate <=> (-)-threo-Iso(homo)3-citrate (R10394, EC 4.2.1.114). Catalysed by methanogen homoaconitase large subunit: OU421_03655; methanogen homoaconitase small subunit: OU421_03660.
(12) (-)-threo-Iso(homo)3-citrate <=> 2-Oxosuberate. (-)-threo-Iso(homo)3-citrate + NAD+ <=> 2-Oxosuberate + CO2 + NADH + H+ (R08215, EC 1.1.1.-). Catalysed by methanogen homoisocitrate dehydrogenase: OU421_03670.

## Valine/isoleucine biosynthesis, pyruvate => valine / 2-oxobutanoate => isoleucine (module M00019, complete in this genome)
(1) Pyruvate <=> (S)-2-Acetolactate. (S)-2-Acetolactate + CO2 <=> 2 Pyruvate (R00226, EC 2.2.1.6). Catalysed by acetolactate synthase I/II/III large subunit: OU421_10395, ilvB (OU421_11220); acetolactate synthase I/III small subunit: ilvN (OU421_11225).
(2) (S)-2-Acetolactate <=> 3-Hydroxy-3-methyl-2-oxobutanoic acid (R05071, EC 1.1.1.86). Catalysed by ketol-acid reductoisomerase: ilvC (OU421_07310).
(3) 3-Hydroxy-3-methyl-2-oxobutanoic acid => (R)-2,3-Dihydroxy-3-methylbutanoate. (R)-2,3-Dihydroxy-3-methylbutanoate + NADP+ <=> 3-Hydroxy-3-methyl-2-oxobutanoic acid + NADPH + H+ (R04440, EC 1.1.1.86). Catalysed by ketol-acid reductoisomerase: ilvC.
  Alternative to steps 2-3: (S)-2-Acetolactate => (R)-2,3-Dihydroxy-3-methylbutanoate. (R)-2,3-Dihydroxy-3-methylbutanoate + NADP+ <=> (S)-2-Acetolactate + NADPH + H+ (R04439, EC 1.1.1.86). Catalysed by ketol-acid reductoisomerase: ilvC.
(4) (R)-2,3-Dihydroxy-3-methylbutanoate <=> 3-Methyl-2-oxobutanoic acid. (R)-2,3-Dihydroxy-3-methylbutanoate <=> 3-Methyl-2-oxobutanoic acid + H2O (R04441, EC 4.2.1.9). Catalysed by dihydroxy-acid dehydratase: ilvD (OU421_00620).
(5) 3-Methyl-2-oxobutanoic acid <=> L-Valine. L-Valine + 2-Oxoglutarate <=> 3-Methyl-2-oxobutanoic acid + L-Glutamate (R01214, EC 2.6.1.42). Catalysed by branched-chain amino acid aminotransferase: ilvE (OU421_12245).
(6) New starting compound: 2-Oxobutanoate <=> (S)-2-Aceto-2-hydroxybutanoate. Pyruvate + 2-Oxobutanoate <=> (S)-2-Aceto-2-hydroxybutanoate + CO2 (R08648, EC 2.2.1.6). Catalysed by acetolactate synthase I/II/III large subunit: OU421_10395, ilvB; acetolactate synthase I/III small subunit: ilvN.
(7) (S)-2-Aceto-2-hydroxybutanoate <=> (R)-3-Hydroxy-3-methyl-2-oxopentanoate (R05069, EC 1.1.1.86). Catalysed by ketol-acid reductoisomerase: ilvC.
(8) (R)-3-Hydroxy-3-methyl-2-oxopentanoate => (R)-2,3-Dihydroxy-3-methylpentanoate. (R)-2,3-Dihydroxy-3-methylpentanoate + NADP+ <=> (R)-3-Hydroxy-3-methyl-2-oxopentanoate + NADPH + H+ (R05068, EC 1.1.1.86). Catalysed by ketol-acid reductoisomerase: ilvC.
(9) (R)-2,3-Dihydroxy-3-methylpentanoate <=> (S)-3-Methyl-2-oxopentanoic acid. (R)-2,3-Dihydroxy-3-methylpentanoate <=> (S)-3-Methyl-2-oxopentanoic acid + H2O (R05070, EC 4.2.1.9). Catalysed by dihydroxy-acid dehydratase: ilvD.
(10) (S)-3-Methyl-2-oxopentanoic acid <=> L-Isoleucine. L-Isoleucine + 2-Oxoglutarate <=> (S)-3-Methyl-2-oxopentanoic acid + L-Glutamate (R02199, EC 2.6.1.42). Catalysed by branched-chain amino acid aminotransferase: ilvE.

## Methanogenesis, CO2 => methane (module M00567, complete in this genome)
(1) CO2 <=> Formylmethanofuran. Formylmethanofuran + 2 Oxidized ferredoxin + H2O <=> Methanofuran + 2 Reduced ferredoxin + CO2 + 2 H+ (R03015, EC 1.2.7.12). Catalysed by formylmethanofuran dehydrogenase subunit A: OU421_03560, OU421_12010; formylmethanofuran dehydrogenase subunit B: OU421_03565, OU421_12005; formylmethanofuran dehydrogenase subunit C: OU421_03555, OU421_12015; formylmethanofuran dehydrogenase subunit D: OU421_03570, OU421_12000; 4Fe-4S ferredoxin: OU421_03595; 4Fe-4S ferredoxin: OU421_03600; formylmethanofuran dehydrogenase subunit E: OU421_05210.
(2) Formylmethanofuran <=> 5-Formyl-5,6,7,8-tetrahydromethanopterin. Formylmethanofuran + 5,6,7,8-Tetrahydromethanopterin <=> Methanofuran + 5-Formyl-5,6,7,8-tetrahydromethanopterin (R03390, EC 2.3.1.101). Catalysed by formylmethanofuran--tetrahydromethanopterin N-formyltransferase: fhcD (OU421_03625).
(3) 5-Formyl-5,6,7,8-tetrahydromethanopterin <=> 5,10-Methenyltetrahydromethanopterin. 5,10-Methenyltetrahydromethanopterin + H2O <=> 5-Formyl-5,6,7,8-tetrahydromethanopterin + H+ (R03464, EC 3.5.4.27). Catalysed by methenyltetrahydromethanopterin cyclohydrolase: mch (OU421_09265).
(4) 5,10-Methenyltetrahydromethanopterin <=> 5,10-Methylenetetrahydromethanopterin. 5,10-Methylenetetrahydromethanopterin + Coenzyme F420 + H+ <=> 5,10-Methenyltetrahydromethanopterin + Reduced coenzyme F420 (R04456, EC 1.5.98.1). Catalysed by methylenetetrahydromethanopterin dehydrogenase: OU421_03220.
(5) 5,10-Methylenetetrahydromethanopterin <=> 5-Methyl-5,6,7,8-tetrahydromethanopterin. 5,10-Methylenetetrahydromethanopterin + Reduced coenzyme F420 <=> 5-Methyl-5,6,7,8-tetrahydromethanopterin + Coenzyme F420 (R04464, EC 1.5.98.2). Catalysed by 5,10-methylenetetrahydromethanopterin reductase: OU421_03230.
(6) 5-Methyl-5,6,7,8-tetrahydromethanopterin + Coenzyme M => 2-(Methylthio)ethanesulfonate. 5-Methyl-5,6,7,8-tetrahydromethanopterin + Coenzyme M + 2 Sodium cation(side 1) <=> 5,6,7,8-Tetrahydromethanopterin + 2-(Methylthio)ethanesulfonate + 2 Sodium cation(side 2) (R04347, EC 7.2.1.4). Catalysed by tetrahydromethanopterin S-methyltransferase subunit A: mtrA (OU421_03475), mtrA (OU421_03485); tetrahydromethanopterin S-methyltransferase subunit B: mtrB (OU421_03490); tetrahydromethanopterin S-methyltransferase subunit C: mtrC (OU421_03495); tetrahydromethanopterin S-methyltransferase subunit D: mtrD (OU421_03500); tetrahydromethanopterin S-methyltransferase subunit E: mtrE (OU421_03505); tetrahydromethanopterin S-methyltransferase subunit F: OU421_03480; tetrahydromethanopterin S-methyltransferase subunit H: mtrH (OU421_03470).
(7) 2-(Methylthio)ethanesulfonate + Coenzyme B <=> Methane + Coenzyme M 7-mercaptoheptanoylthreonine-phosphate heterodisulfide. Coenzyme B + 2-(Methylthio)ethanesulfonate <=> Coenzyme M 7-mercaptoheptanoylthreonine-phosphate heterodisulfide + Methane (R04541, EC 2.8.4.1). Catalysed by methyl-coenzyme M reductase alpha subunit: mcrA (OU421_03070), mcrA (OU421_03510); methyl-coenzyme M reductase beta subunit: mcrB (OU421_03055), mcrB (OU421_03530); methyl-coenzyme M reductase gamma subunit: mcrG (OU421_03065), mcrG (OU421_03515).
(8) Coenzyme M 7-mercaptoheptanoylthreonine-phosphate heterodisulfide <=> Coenzyme B + Coenzyme M. Coenzyme B + Coenzyme M + 2 Oxidized ferredoxin <=> Coenzyme M 7-mercaptoheptanoylthreonine-phosphate heterodisulfide + 2 Reduced ferredoxin + 2 H+ (R11931, EC 1.8.7.3). Catalysed by heterodisulfide reductase subunit A2: OU421_01905, OU421_03580; heterodisulfide reductase subunit B2: hdrB (OU421_03585); heterodisulfide reductase subunit C2: hdrC (OU421_03590). Alternatively: Coenzyme B + Coenzyme M + 2 Coenzyme F420 + 2 Reduced ferredoxin + 2 H+ <=> Coenzyme M 7-mercaptoheptanoylthreonine-phosphate heterodisulfide + 2 Reduced coenzyme F420 + 2 Oxidized ferredoxin (R11928, EC 1.8.98.4). Catalysed by heterodisulfide reductase subunit A2: OU421_01905, OU421_03580; heterodisulfide reductase subunit B2: hdrB; heterodisulfide reductase subunit C2: hdrC. Alternatively: Coenzyme B + Coenzyme M + 2 Reduced ferredoxin + 2 H+ <=> Coenzyme M 7-mercaptoheptanoylthreonine-phosphate heterodisulfide + 2 Oxidized ferredoxin + 2 Hydrogen (R11943, EC 1.8.98.5). Catalysed by heterodisulfide reductase subunit A2: OU421_01905, OU421_03580; heterodisulfide reductase subunit B2: hdrB; heterodisulfide reductase subunit C2: hdrC; F420-non-reducing hydrogenase iron-sulfur subunit: OU421_03575; F420-non-reducing hydrogenase small subunit: OU421_09965. Alternatively: Coenzyme B + Coenzyme M + 2 Reduced ferredoxin + 2 CO2 + 2 H+ <=> Coenzyme M 7-mercaptoheptanoylthreonine-phosphate heterodisulfide + 2 Oxidized ferredoxin + 2 Formate (R11944, EC 1.8.98.6). Catalysed by formate dehydrogenase (coenzyme F420) beta subunit: OU421_01585, OU421_03545; heterodisulfide reductase subunit A2: OU421_01905, OU421_03580; heterodisulfide reductase subunit B2: hdrB; heterodisulfide reductase subunit C2: hdrC; F420-non-reducing hydrogenase iron-sulfur subunit: OU421_03575; formate dehydrogenase (coenzyme F420) alpha subunit: fdhF (OU421_01580), OU421_03540.

## Lysine biosynthesis, DAP aminotransferase pathway, aspartate => lysine (module M00527, complete in this genome)
(1) L-Aspartate <=> 4-Phospho-L-aspartate. ATP + L-Aspartate <=> ADP + 4-Phospho-L-aspartate (R00480, EC 2.7.2.4). Catalysed by aspartate kinase: OU421_05755.
(2) 4-Phospho-L-aspartate <=> L-Aspartate 4-semialdehyde. L-Aspartate 4-semialdehyde + Orthophosphate + NADP+ <=> 4-Phospho-L-aspartate + NADPH + H+ (R02291, EC 1.2.1.11). Catalysed by aspartate-semialdehyde dehydrogenase: asd (OU421_10710).
(3) L-Aspartate 4-semialdehyde <=> (2S,4S)-4-Hydroxy-2,3,4,5-tetrahydrodipicolinate. L-Aspartate 4-semialdehyde + Pyruvate <=> (2S,4S)-4-Hydroxy-2,3,4,5-tetrahydrodipicolinate + H2O (R10147, EC 4.3.3.7). Catalysed by 4-hydroxy-tetrahydrodipicolinate synthase: dapA (OU421_10695).
(4) (2S,4S)-4-Hydroxy-2,3,4,5-tetrahydrodipicolinate <=> 2,3,4,5-Tetrahydrodipicolinate. 2,3,4,5-Tetrahydrodipicolinate + NAD+ + H2O <=> (2S,4S)-4-Hydroxy-2,3,4,5-tetrahydrodipicolinate + NADH + H+ (R04198, EC 1.17.1.8). Catalysed by 4-hydroxy-tetrahydrodipicolinate reductase: dapB (OU421_10700). Alternatively: 2,3,4,5-Tetrahydrodipicolinate + NADP+ + H2O <=> (2S,4S)-4-Hydroxy-2,3,4,5-tetrahydrodipicolinate + NADPH + H+ (R04199, EC 1.17.1.8). Catalysed by 4-hydroxy-tetrahydrodipicolinate reductase: dapB.
(5) 2,3,4,5-Tetrahydrodipicolinate <=> LL-2,6-Diaminoheptanedioate. LL-2,6-Diaminoheptanedioate + 2-Oxoglutarate <=> 2,3,4,5-Tetrahydrodipicolinate + L-Glutamate + H2O (R07613, EC 2.6.1.83). Catalysed by LL-diaminopimelate aminotransferase: OU421_00130.
(6) LL-2,6-Diaminoheptanedioate <=> meso-2,6-Diaminoheptanedioate (R02735, EC 5.1.1.7). Catalysed by diaminopimelate epimerase: dapF (OU421_09535).
(7) meso-2,6-Diaminoheptanedioate <=> L-Lysine. meso-2,6-Diaminoheptanedioate <=> L-Lysine + CO2 (R00451, EC 4.1.1.20). Catalysed by diaminopimelate decarboxylase: lysA (OU421_00125).

## C5 isoprenoid biosynthesis, mevalonate pathway, archaea (module M00849, complete in this genome)
(1) Acetyl-CoA <=> Acetoacetyl-CoA. 2 Acetyl-CoA <=> CoA + Acetoacetyl-CoA (R00238, EC 2.3.1.9). Catalysed by acetyl-CoA C-acetyltransferase: OU421_08190.
(2) Acetoacetyl-CoA + Acetyl-CoA <=> (S)-3-Hydroxy-3-methylglutaryl-CoA. (S)-3-Hydroxy-3-methylglutaryl-CoA + CoA <=> Acetyl-CoA + H2O + Acetoacetyl-CoA (R01978, EC 2.3.3.10). Catalysed by hydroxymethylglutaryl-CoA synthase: OU421_08185.
(3) (S)-3-Hydroxy-3-methylglutaryl-CoA <=> (R)-Mevalonate. (R)-Mevalonate + CoA + 2 NADP+ <=> (S)-3-Hydroxy-3-methylglutaryl-CoA + 2 NADPH + 2 H+ (R02082, EC 1.1.1.34). Catalysed by hydroxymethylglutaryl-CoA reductase (NADPH): hmgA (OU421_08210).
(4) (R)-Mevalonate <=> (R)-5-Phosphomevalonate. ATP + (R)-Mevalonate <=> ADP + (R)-5-Phosphomevalonate (R02245, EC 2.7.1.36). Catalysed by mevalonate kinase: mvk (OU421_12785).
(5) (R)-5-Phosphomevalonate <=> trans-Anhydromevalonate 5-phosphate. (R)-5-Phosphomevalonate <=> trans-Anhydromevalonate 5-phosphate + H2O (R12894, EC 4.2.1.182). Catalysed by phosphomecalonate degydratase small subunit: OU421_11465; phosphomecalonate degydratase large subunit: OU421_09620.
(6) trans-Anhydromevalonate 5-phosphate <=> Isopentenyl phosphate. trans-Anhydromevalonate 5-phosphate <=> Isopentenyl phosphate + CO2 (R12895, EC 4.1.1.126). Catalysed by flavin prenyltransferase: OU421_09610; anhydromevalonate phosphate decarboxylase: OU421_09615.
(7) From the product of step 3: (R)-Mevalonate <=> (R)-Mevalonate 3-phosphate. Reaction R10779. No gene is listed for this step.
(8) (R)-Mevalonate 3-phosphate <=> (R)-Mevalonate 3,5-bisphosphate. Reaction R10780. No gene is listed for this step.
(9) (R)-Mevalonate 3,5-bisphosphate <=> Isopentenyl phosphate. Reaction R10781. No gene is listed for this step.
(10) Isopentenyl phosphate <=> Isopentenyl diphosphate. ATP + Isopentenyl phosphate <=> ADP + Isopentenyl diphosphate (R10093, EC 2.7.4.26). Catalysed by isopentenyl phosphate kinase: OU421_12780.
(11) Isopentenyl diphosphate <=> Dimethylallyl diphosphate (R01123, EC 5.3.3.2). Catalysed by isopentenyl-diphosphate Delta-isomerase: fni (OU421_12775).

## Incomplete reductive citrate cycle, acetyl-CoA => oxoglutarate (module M00620, complete in this genome)
(1) Acetyl-CoA <=> Pyruvate. 2 Reduced ferredoxin + Acetyl-CoA + CO2 + 2 H+ <=> 2 Oxidized ferredoxin + Pyruvate + CoA (R01196, EC 1.2.7.1, 1.2.7.11). Catalysed by pyruvate ferredoxin oxidoreductase alpha subunit: porA (OU421_08000), porA (OU421_09190); pyruvate ferredoxin oxidoreductase beta subunit: OU421_08005, OU421_09185; pyruvate ferredoxin oxidoreductase delta subunit: OU421_07990, OU421_09195; pyruvate ferredoxin oxidoreductase gamma subunit: OU421_07995, OU421_09200; 2-oxoglutarate/2-oxoacid ferredoxin oxidoreductase subunit alpha: OU421_02945, OU421_10080; 2-oxoglutarate/2-oxoacid ferredoxin oxidoreductase subunit beta: OU421_02950, OU421_10085.
(2) Pyruvate <=> Oxaloacetate. ATP + Pyruvate + HCO3- <=> ADP + Orthophosphate + Oxaloacetate (R00344, EC 6.4.1.1). Catalysed by pyruvate carboxylase subunit A: OU421_01345; pyruvate carboxylase subunit B: OU421_01340.
(3) Oxaloacetate <=> (S)-Malate. (S)-Malate + NAD+ <=> Oxaloacetate + NADH + H+ (R00342, EC 1.1.1.37). Catalysed by malate dehydrogenase: OU421_06905, OU421_09455.
(4) (S)-Malate <=> Fumarate. (S)-Malate <=> Fumarate + H2O (R01082, EC 4.2.1.2). Catalysed by fumarate hydratase subunit alpha: OU421_02930; fumarate hydratase subunit beta: OU421_02935.
(5) Fumarate <=> Succinate. Fumarate + Coenzyme M + Coenzyme B <=> Succinate + Coenzyme M 7-mercaptoheptanoylthreonine-phosphate heterodisulfide (R10660, EC 1.3.4.1). Catalysed by fumarate reductase (CoM/CoB) subunit A: OU421_05760; fumarate reductase (CoM/CoB) subunit B: OU421_05765.
(6) Succinate <=> Succinyl-CoA. ATP + Succinate + CoA <=> ADP + Orthophosphate + Succinyl-CoA (R00405, EC 6.2.1.5). Catalysed by succinyl-CoA synthetase alpha subunit: sucD (OU421_02965); succinyl-CoA synthetase beta subunit: OU421_02960.
(7) Succinyl-CoA <=> 2-Oxoglutarate. 2 Reduced ferredoxin + Succinyl-CoA + CO2 + 2 H+ <=> 2 Oxidized ferredoxin + 2-Oxoglutarate + CoA (R01197, EC 1.2.7.11, 1.2.7.3). Catalysed by 2-oxoglutarate/2-oxoacid ferredoxin oxidoreductase subunit alpha: OU421_02945, OU421_10080; 2-oxoglutarate/2-oxoacid ferredoxin oxidoreductase subunit beta: OU421_02950, OU421_10085; 2-oxoglutarate ferredoxin oxidoreductase subunit delta: OU421_02940; 2-oxoglutarate ferredoxin oxidoreductase subunit gamma: OU421_02955.

## Tryptophan biosynthesis, chorismate => tryptophan (module M00023, complete in this genome)
(1) Chorismate <=> Anthranilate. Chorismate + Ammonia <=> Anthranilate + Pyruvate + H2O (R00985, EC 4.1.3.27). Catalysed by anthranilate synthase component I: OU421_04005; anthranilate synthase component II: OU421_04000. Alternatively: Chorismate + L-Glutamine <=> Anthranilate + Pyruvate + L-Glutamate (R00986, EC 4.1.3.27). Catalysed by anthranilate synthase component I: OU421_04005; anthranilate synthase component II: OU421_04000.
(2) Anthranilate <=> N-(5-Phospho-D-ribosyl)anthranilate. N-(5-Phospho-D-ribosyl)anthranilate + Diphosphate <=> Anthranilate + 5-Phospho-alpha-D-ribose 1-diphosphate (R01073, EC 2.4.2.18). Catalysed by anthranilate phosphoribosyltransferase: trpD (OU421_03995).
(3) N-(5-Phospho-D-ribosyl)anthranilate <=> 1-(2-Carboxyphenylamino)-1-deoxy-D-ribulose 5-phosphate (R03509, EC 5.3.1.24). Catalysed by phosphoribosylanthranilate isomerase: OU421_03985.
(4) 1-(2-Carboxyphenylamino)-1-deoxy-D-ribulose 5-phosphate <=> Indoleglycerol phosphate. 1-(2-Carboxyphenylamino)-1-deoxy-D-ribulose 5-phosphate <=> Indoleglycerol phosphate + CO2 + H2O (R03508, EC 4.1.1.48). Catalysed by indole-3-glycerol phosphate synthase: OU421_03990.
(5) Indoleglycerol phosphate <=> L-Tryptophan. L-Serine + Indoleglycerol phosphate <=> L-Tryptophan + D-Glyceraldehyde 3-phosphate + H2O (R02722, EC 4.2.1.20). Catalysed by tryptophan synthase alpha chain: trpA (OU421_03975); tryptophan synthase beta chain: trpB (OU421_03980); tryptophan synthase beta chain: OU421_06460.

## De novo pyrimidine biosynthesis, glutamine (+ PRPP) => UMP (module M00051, complete in this genome)
(1) L-Glutamine <=> Carbamoyl phosphate. 2 ATP + L-Glutamine + HCO3- + H2O <=> 2 ADP + Orthophosphate + L-Glutamate + Carbamoyl phosphate (R00575, EC 6.3.5.5). Catalysed by carbamoyl-phosphate synthase large subunit: carB (OU421_00600); carbamoyl-phosphate synthase small subunit: carA (OU421_00605).
(2) Carbamoyl phosphate <=> N-Carbamoyl-L-aspartate. Carbamoyl phosphate + L-Aspartate <=> Orthophosphate + N-Carbamoyl-L-aspartate (R01397, EC 2.1.3.2). Catalysed by aspartate carbamoyltransferase catalytic subunit: pyrB (OU421_01885); aspartate carbamoyltransferase regulatory subunit: pyrI (OU421_01890).
(3) N-Carbamoyl-L-aspartate <=> (S)-Dihydroorotate. (S)-Dihydroorotate + H2O <=> N-Carbamoyl-L-aspartate (R01993, EC 3.5.2.3). Catalysed by dihydroorotase: OU421_10800.
(4) (S)-Dihydroorotate <=> Orotate. (S)-Dihydroorotate + NAD+ <=> Orotate + H+ + NADH (R01869, EC 1.3.1.14). Catalysed by dihydroorotate dehydrogenase electron transfer subunit: OU421_09445; dihydroorotate dehydrogenase (NAD+) catalytic subunit: OU421_09450.
(5) Orotate + 5-Phospho-alpha-D-ribose 1-diphosphate <=> Orotidine 5'-phosphate. Orotidine 5'-phosphate + Diphosphate <=> Orotate + 5-Phospho-alpha-D-ribose 1-diphosphate (R01870, EC 2.4.2.10). Catalysed by orotate phosphoribosyltransferase: pyrE (OU421_10835).
(6) Orotidine 5'-phosphate <=> UMP. Orotidine 5'-phosphate <=> UMP + CO2 (R00965, EC 4.1.1.23). Catalysed by orotidine-5'-phosphate decarboxylase: pyrF (OU421_07925).

## F420 biosynthesis, archaea (module M00378, complete in this genome)
(1) 5-Amino-6-(1-D-ribitylamino)uracil <=> 5-Amino-5-(4-hydroxybenzyl)-6-(D-ribitylimino)-5,6-dihydrouracil. 5-Amino-6-(1-D-ribitylamino)uracil + L-Tyrosine + S-Adenosyl-L-methionine <=> 5-Amino-5-(4-hydroxybenzyl)-6-(D-ribitylimino)-5,6-dihydrouracil + Iminoglycine + L-Methionine + 5'-Deoxyadenosine (R12161, EC 2.5.1.147). Catalysed by 5-amino-6-(D-ribitylamino)uracil---L-tyrosine 4-hydroxyphenyl transferase: cofH (OU421_04860), cofH (OU421_06495).
(2) 5-Amino-5-(4-hydroxybenzyl)-6-(D-ribitylimino)-5,6-dihydrouracil <=> 7,8-Didemethyl-8-hydroxy-5-deazariboflavin. 5-Amino-5-(4-hydroxybenzyl)-6-(D-ribitylimino)-5,6-dihydrouracil + S-Adenosyl-L-methionine <=> 7,8-Didemethyl-8-hydroxy-5-deazariboflavin + Ammonia + L-Methionine + 5'-Deoxyadenosine (R12162, EC 4.3.1.32). Catalysed by 7,8-didemethyl-8-hydroxy-5-deazariboflavin synthase: cofG (OU421_00075).
(3) New starting compound: (2S)-2-Phospholactate <=> (2S)-Lactyl-2-diphospho-5'-guanosine. (2S)-2-Phospholactate + GTP <=> (2S)-Lactyl-2-diphospho-5'-guanosine + Diphosphate (R09397, EC 2.7.7.68). Catalysed by 2-phospho-L-lactate/phosphoenolpyruvate guanylyltransferase: cofC (OU421_00050).
(4) (2S)-Lactyl-2-diphospho-5'-guanosine + 7,8-Didemethyl-8-hydroxy-5-deazariboflavin <=> Coenzyme F420-0. 7,8-Didemethyl-8-hydroxy-5-deazariboflavin + (2S)-Lactyl-2-diphospho-5'-guanosine <=> Coenzyme F420-0 + GMP (R09398, EC 2.7.8.28). Catalysed by LPPG:FO 2-phospho-L-lactate transferase: cofD (OU421_09600).
(5) Coenzyme F420-0 <=> Coenzyme F420-1. Coenzyme F420-0 + GTP + L-Glutamate <=> Coenzyme F420-1 + GDP + Orthophosphate (R09399, EC 6.3.2.31). Catalysed by coenzyme F420-0:L-glutamate ligase / coenzyme F420-1:gamma-L-glutamate ligase: OU421_12030.
(6) Coenzyme F420-1 <=> Coenzyme F420. Coenzyme F420-1 + GTP + L-Glutamate <=> Coenzyme F420 + GDP + Orthophosphate (R09400, EC 6.3.2.34). Catalysed by coenzyme F420-0:L-glutamate ligase / coenzyme F420-1:gamma-L-glutamate ligase: OU421_12030.

## Pentose bisphosphate pathway (nucleoside degradation), archaea, nucleoside/NMP => 3-PGA/glycerone phosphate (module M00968, complete in this genome)
(1) Uridine <=> alpha-D-Ribose 1-phosphate. Reaction R01876. No gene is listed for this step.
(2) New starting compound: Guanosine <=> alpha-D-Ribose 1-phosphate. Reaction R02147. No gene is listed for this step.
(3) alpha-D-Ribose 1-phosphate <=> D-Ribose 1,5-bisphosphate. Reaction R11535 or R13089. No gene is listed for this step.
(4) New starting compound: AMP <=> D-Ribose 1,5-bisphosphate. AMP + Orthophosphate <=> Adenine + D-Ribose 1,5-bisphosphate (R10836, EC 2.4.2.57). Catalysed by AMP phosphorylase: OU421_03255.
(5) New starting compound: CMP <=> D-Ribose 1,5-bisphosphate. CMP + Orthophosphate <=> Cytosine + D-Ribose 1,5-bisphosphate (R10837, EC 2.4.2.57). Catalysed by AMP phosphorylase: OU421_03255.
(6) New starting compound: UMP <=> D-Ribose 1,5-bisphosphate. UMP + Orthophosphate <=> Uracil + D-Ribose 1,5-bisphosphate (R10838, EC 2.4.2.57). Catalysed by AMP phosphorylase: OU421_03255.
(7) D-Ribose 1,5-bisphosphate <=> D-Ribulose 1,5-bisphosphate (R10555, EC 5.3.1.29). Catalysed by ribose 1,5-bisphosphate isomerase: OU421_09525.
(8) D-Ribulose 1,5-bisphosphate <=> 3-Phospho-D-glycerate. D-Ribulose 1,5-bisphosphate + Oxygen <=> 3-Phospho-D-glycerate + 2-Phosphoglycolate (R03140, EC 4.1.1.39). Catalysed by ribulose-bisphosphate carboxylase large chain: OU421_09530.
(9) From the product of step 7: D-Ribulose 1,5-bisphosphate <=> D-Ribulose 1-phosphate. Reaction R13090. No gene is listed for this step.
(10) D-Ribulose 1-phosphate <=> Glycerone phosphate. D-Ribulose 1-phosphate <=> Glycerone phosphate + Glycolaldehyde (R12696, EC 4.1.2.17). Catalysed by L-fuculose-phosphate aldolase: OU421_01260.

## Ornithine biosynthesis, glutamate => ornithine (module M00028, complete in this genome)
(1) L-Glutamate <=> N-Acetyl-L-glutamate. Acetyl-CoA + L-Glutamate <=> CoA + N-Acetyl-L-glutamate (R00259, EC 2.3.1.1). Catalysed by glutamate N-acetyltransferase / amino-acid N-acetyltransferase: argJ (OU421_05950).
(2) N-Acetyl-L-glutamate <=> N-Acetyl-L-glutamate 5-phosphate. ATP + N-Acetyl-L-glutamate <=> ADP + N-Acetyl-L-glutamate 5-phosphate (R02649, EC 2.7.2.8). Catalysed by acetylglutamate kinase: argB (OU421_05945).
(3) N-Acetyl-L-glutamate 5-phosphate <=> N-Acetyl-L-glutamate 5-semialdehyde. N-Acetyl-L-glutamate 5-semialdehyde + Orthophosphate + NADP+ <=> N-Acetyl-L-glutamate 5-phosphate + NADPH + H+ (R03443, EC 1.2.1.38). Catalysed by N-acetyl-gamma-glutamyl-phosphate reductase: argC (OU421_05960).
(4) N-Acetyl-L-glutamate 5-semialdehyde <=> N-Acetylornithine. N-Acetylornithine + 2-Oxoglutarate <=> N-Acetyl-L-glutamate 5-semialdehyde + L-Glutamate (R02283, EC 2.6.1.11). Catalysed by acetylornithine/N-succinyldiaminopimelate aminotransferase: OU421_04120.
(5) N-Acetylornithine <=> L-Ornithine. N-Acetylornithine + L-Glutamate <=> L-Ornithine + N-Acetyl-L-glutamate (R02282, EC 2.3.1.35). Catalysed by glutamate N-acetyltransferase / amino-acid N-acetyltransferase: argJ.

## Pyrimidine ribonucleotide biosynthesis, UMP => UDP/UTP,CDP/CTP (module M00052, complete in this genome)
(1) UMP <=> UDP. ATP + UMP <=> ADP + UDP (R00158, EC 2.7.4.22). Catalysed by uridylate kinase: pyrH (OU421_12345).
(2) UDP <=> UTP. ATP + UDP <=> ADP + UTP (R00156, EC 2.7.4.6). Catalysed by nucleoside-diphosphate kinase: ndk (OU421_09155).
(3) UTP <=> CTP. ATP + UTP + Ammonia <=> ADP + Orthophosphate + CTP (R00571, EC 6.3.4.2). Catalysed by CTP synthase: OU421_04110. Alternatively: ATP + UTP + L-Glutamine + H2O <=> ADP + Orthophosphate + CTP + L-Glutamate (R00573, EC 6.3.4.2). Catalysed by CTP synthase: OU421_04110.
(4) CTP <=> CDP. ATP + CDP <=> ADP + CTP (R00570, EC 2.7.4.6). Catalysed by nucleoside-diphosphate kinase: ndk.

## Molybdenum cofactor biosynthesis, GTP => molybdenum cofactor (module M00880, complete in this genome)
(1) GTP <=> (8S)-3',8-Cyclo-7,8-dihydroguanosine 5'-triphosphate. GTP + S-Adenosyl-L-methionine + Reduced acceptor <=> (8S)-3',8-Cyclo-7,8-dihydroguanosine 5'-triphosphate + 5'-Deoxyadenosine + L-Methionine + Acceptor (R09394, EC 4.1.99.22). Catalysed by GTP 3',8-cyclase: moaA (OU421_10660).
(2) (8S)-3',8-Cyclo-7,8-dihydroguanosine 5'-triphosphate <=> Precursor Z. (8S)-3',8-Cyclo-7,8-dihydroguanosine 5'-triphosphate + H2O <=> Precursor Z + Diphosphate (R11372, EC 4.6.1.17). Catalysed by cyclic pyranopterin monophosphate synthase: moaC (OU421_01855).
(3) Precursor Z <=> Molybdopterin. Precursor Z + 2 Thiocarboxy-[sulfur-carrier protein] <=> Molybdopterin + 2 Sulfur-carrier protein (R09395, EC 2.8.1.12). Catalysed by molybdopterin synthase catalytic subunit: OU421_07375, mobB (OU421_09650).
(4) Molybdopterin <=> Adenylated molybdopterin. ATP + Molybdopterin <=> Diphosphate + Adenylated molybdopterin (R09726, EC 2.7.7.75). Catalysed by molybdopterin adenylyltransferase: OU421_06035.
(5) Adenylated molybdopterin <=> Molybdoenzyme molybdenum cofactor. Adenylated molybdopterin + Molybdate <=> Molybdoenzyme molybdenum cofactor + AMP + H2O (R09735, EC 2.10.1.1). Catalysed by molybdopterin molybdotransferase: OU421_03610, OU421_03615.

## Thiamine biosynthesis, archaea, AIR (+ NAD+) => TMP/TPP (module M00896, complete in this genome)
(1) Glycine + NAD+ <=> ADP-5-ethyl-4-methylthiazole-2-carboxylate. NAD+ + Glycine + Hydrogen sulfide <=> Nicotinamide + ADP-5-ethyl-4-methylthiazole-2-carboxylate + 3 H2O (R12026, EC 2.4.2.59). Catalysed by sulfide-dependent adenosine diphosphate thiazole synthase: OU421_07750.
(2) ADP-5-ethyl-4-methylthiazole-2-carboxylate <=> 2-(2-Carboxy-4-methylthiazol-5-yl)ethyl phosphate. Reaction R10711. No gene is listed for this step.
(3) New starting compound: Aminoimidazole ribotide <=> 4-Amino-2-methyl-5-(phosphooxymethyl)pyrimidine. Aminoimidazole ribotide + S-Adenosyl-L-methionine <=> 4-Amino-2-methyl-5-(phosphooxymethyl)pyrimidine + 5'-Deoxyadenosine + L-Methionine + Formate + CO (R03472, EC 4.1.99.17). Catalysed by phosphomethylpyrimidine synthase: thiC (OU421_04740), thiC (OU421_06650).
(4) 4-Amino-2-methyl-5-(phosphooxymethyl)pyrimidine <=> 4-Amino-5-hydroxymethyl-2-methylpyrimidine diphosphate. ATP + 4-Amino-2-methyl-5-(phosphooxymethyl)pyrimidine <=> ADP + 4-Amino-5-hydroxymethyl-2-methylpyrimidine diphosphate (R04509, EC 2.7.4.7). Catalysed by hydroxymethylpyrimidine/phosphomethylpyrimidine kinase: thiD (OU421_12180).
(5) 4-Amino-5-hydroxymethyl-2-methylpyrimidine diphosphate + 2-(2-Carboxy-4-methylthiazol-5-yl)ethyl phosphate <=> Thiamin monophosphate. 4-Amino-5-hydroxymethyl-2-methylpyrimidine diphosphate + 2-(2-Carboxy-4-methylthiazol-5-yl)ethyl phosphate <=> Thiamin monophosphate + Diphosphate + CO2 (R10712, EC 2.5.1.3). Catalysed by thiamine-phosphate pyrophosphorylase: thiE (OU421_06530).
(6) Thiamin monophosphate <=> Thiamin diphosphate. ATP + Thiamin monophosphate <=> ADP + Thiamin diphosphate (R00617, EC 2.7.4.16). Catalysed by thiamine-monophosphate kinase: thiL (OU421_04490).

## Adenine ribonucleotide biosynthesis, IMP => ADP,ATP (module M00049, complete in this genome)
(1) IMP <=> N6-(1,2-Dicarboxyethyl)-AMP. GTP + IMP + L-Aspartate <=> GDP + Orthophosphate + N6-(1,2-Dicarboxyethyl)-AMP (R01135, EC 6.3.4.4). Catalysed by adenylosuccinate synthase: OU421_06065.
(2) N6-(1,2-Dicarboxyethyl)-AMP <=> AMP. N6-(1,2-Dicarboxyethyl)-AMP <=> Fumarate + AMP (R01083, EC 4.3.2.2). Catalysed by adenylosuccinate lyase: purB (OU421_09405).
(3) AMP <=> ADP. ATP + AMP <=> 2 ADP (R00127, EC 2.7.4.3). Catalysed by adenylate kinase: OU421_03090; adenylate kinase: OU421_04130.
(4) ADP <=> ATP. ATP + NDP <=> ADP + Nucleoside triphosphate (R00331, EC 2.7.4.6). Catalysed by nucleoside-diphosphate kinase: ndk.
